One subsystem of RA1 (SystemsBioinformatics/pub-data), a genome-scale metabolic model of Pseudomonas putida KT2440: 14 reactions and 13 genes.

- (n-2) C00001 + Cellodextrin <-> (n-2) C00031 + Cellobiose in the system. 1,4-beta-D-Glucan glucohydrolase (EC 3.2.1.21, 3.2.1.74), encoded by PP_1403.
- H2O + beta-D-Glucoside -> D-Glucose + ROH in the system. D-Glucoside glucohydrolase (EC 3.2.1.21), encoded by PP_1403.
- ATP + D-Glucose <-> ADP + D-Glucose 6-phosphate in the system. ATP:D-glucose 6-phosphotransferase (EC 2.7.1.1, 2.7.1.2), encoded by PP_1011.
- D-Glucose 1-phosphate <-> D-Glucose 6-phosphate in the system. alpha-D-glucose 1,6-phosphomutase (EC 5.4.2.2, 5.4.2.5), encoded by PP_3578 or PP_1777 or PP_5288.
- C00718(n) + alpha-Maltose 1-phosphate <-> Orthophosphate + C00718(n+2) in the system. alpha-maltose 1-phosphate:(1->4)-alpha-D-glucan 4-alpha-D-maltosyltransferase (EC 2.4.99.16), encoded by PP_4060.
- Maltose <-> alpha,alpha-Trehalose in the system. Maltose alpha-D-glucosylmutase (EC 5.4.99.16), encoded by PP_4059.
- H2O + 1-alpha-D-[(1->4)-alpha-D-Glucosyl](n-1)-alpha-D-glucopyranoside <-> alpha,alpha-Trehalose + Maltodextrin in the system. 4-alpha-D-[(1->4)-alpha-D-glucano]trehalose glucanohydrolase (trehalose-producing) (EC 3.2.1.141), encoded by PP_4051.
- Maltodextrin <-> 1-alpha-D-[(1->4)-alpha-D-Glucosyl](n-1)-alpha-D-glucopyranoside in the system. maltodextrin 1-alpha-D-glucosylmutase (EC 5.4.99.15), encoded by PP_4053.
- H2O + Maltodextrin <-> Maltose in the system. maltodextrin maltohydrolase (EC 3.2.1.1, 3.2.1.2, 3.2.1.133), encoded by PP_4059.
- Starch <-> Maltose + Dextrin in the system. 1,4-alpha-D-Glucan maltohydrolase (EC 3.2.1.1, 3.2.1.2, 3.2.1.133), encoded by PP_4059.
- Amylose <-> Starch in the system. 1,4-alpha-D-Glucan:1,4-alpha-D-glucan 6-alpha-D-(1,4-alpha-D-glucano)-transferase (EC 2.4.1.18), encoded by PP_4058.
- Orthophosphate + Starch <-> D-Glucose 1-phosphate + Amylose in the system. 1,4-alpha-D-Glucan:orthophosphate alpha-D-glucosyltransferase (EC 2.4.1.1), encoded by PP_5041 or PP_4055.
- Amylose + n C00031 <-> n C00208 in the system. 1,4-alpha-D-Glucan:1,4-alpha-D-glucan 4-alpha-D-glycosyltransferase (EC 2.4.1.25), encoded by PP_4052.
- Starch + n C00001 <-> (n+1) C01935 in the system. R11261 (EC 3.2.1.68), encoded by PP_4055.

Genes: PP_1011, PP_4059, PP_4053, PP_4058, PP_5041, PP_4055, PP_1403, PP_4052, PP_3578, PP_1777, PP_5288, PP_4060, PP_4051

Subsystem: Starch and sucrose metabolism